KBase model GCF_000219805.1: Transport
Organism: Weissella koreensis KACC 15510
35 reactions and 26 genes.
The model file names no subsystems; reactions are grouped by the subsystem or pathway that their identifiers have in BiGG, VMH, KEGG or MetaCyc, so a group may be only a fragment of its pathway.

1. L-methionine R-oxide transport via ABC system (rxn05614_c0)
   H2O [cytosol] + ATP [cytosol] + L-methionine R-oxide [extracellular space] -> ADP [cytosol] + Phosphate [cytosol] + H+ [cytosol] + L-methionine R-oxide [cytosol]
   Genes: WKK_RS03205 and WKK_RS03215

2. Lead (Pb+2) ABC transporter (rxn10344_c0)
   H2O [cytosol] + ATP [cytosol] + Pb [cytosol] -> ADP [cytosol] + Phosphate [cytosol] + H+ [cytosol] + Pb [extracellular space]
   Genes: WKK_RS05080 and WKK_RS06925 and WKK_RS06830 and WKK_RS00230 and WKK_RS05065 and WKK_RS00050

3. glycine transport in/out via proton symport (rxn05582_c0), EC 2.A.3.1.-
   Glycine [extracellular space] + H+ [extracellular space] <-> Glycine [cytosol] + H+ [cytosol]
   Genes: WKK_RS03800

4. salicin transport via PEP:Pyr PTS (rxn05647_c0)
   Phosphoenolpyruvate [cytosol] + Salicin [extracellular space] <-> Pyruvate [cytosol] + Salicin-6P [cytosol]
   Genes: ptsP

5. Branched chain amino acid:H+ symporter (Leucine) (rxn05243_c0)
   H+ [extracellular space] + L-Leucine [extracellular space] <-> H+ [cytosol] + L-Leucine [cytosol]
   Genes: brnQ

6. Branched chain amino acid:H+ symporter (Isoleucine) (rxn05244_c0)
   H+ [extracellular space] + L-Isoleucine [extracellular space] <-> H+ [cytosol] + L-Isoleucine [cytosol]
   Genes: brnQ

7. D-serine transport via proton symport (rxn05649_c0), EC 2.A.3.1.-
   H+ [extracellular space] + D-Serine [extracellular space] <-> H+ [cytosol] + D-Serine [cytosol]
   Genes: WKK_RS03800

8. SERt2 (rxn05307_c0), EC 2.A.42.-.-
   L-Serine [extracellular space] + H+ [extracellular space] <-> L-Serine [cytosol] + H+ [cytosol]
   Genes: WKK_RS03800

9. Butyro-betaine ABC transport (rxn05193_c0)
   H2O [cytosol] + ATP [cytosol] + Butyro-betaine [extracellular space] -> ADP [cytosol] + Phosphate [cytosol] + H+ [cytosol] + Butyro-betaine [cytosol]
   Genes: WKK_RS01595 and WKK_RS01600

10. Xanthine ion-coupled transport (rxn05202_c0), EC 2.A.40.-.-
   H+ [extracellular space] + XAN [extracellular space] <-> H+ [cytosol] + XAN [cytosol]
   Genes: WKK_RS05130

11. allantoin transport in via proton symport (rxn05682_c0)
   H+ [extracellular space] + Allantoin [extracellular space] <-> H+ [cytosol] + Allantoin [cytosol]
   Genes: WKK_RS03250

12. riboflavin transport in via proton symport (rxn05645_c0)
   H+ [extracellular space] + Riboflavin [extracellular space] <-> H+ [cytosol] + Riboflavin [cytosol]
   Genes: WKK_RS03445

13. D-alanine transport via proton symport (rxn05494_c0), EC 2.A.3.1.-
   H+ [extracellular space] + D-Alanine [extracellular space] <-> H+ [cytosol] + D-Alanine [cytosol]
   Genes: WKK_RS03800 or WKK_RS03800

14. cytosine transport in via proton symport (rxn05527_c0)
   H+ [extracellular space] + Cytosine [extracellular space] <-> H+ [cytosol] + Cytosine [cytosol]
   Genes: WKK_RS03250

15. Mg2+-importing ATPase (rxn10571_c0), EC 3.6.3.2, 7.2.2.m
   H2O [cytosol] + ATP [cytosol] + Mg [extracellular space] -> ADP [cytosol] + Phosphate [cytosol] + H+ [cytosol] + Mg [cytosol]

16. Thiamine transporter (rxn09657_c0)
   H+ [extracellular space] + Thiamin [extracellular space] <-> H+ [cytosol] + Thiamin [cytosol]
   Genes: WKK_RS03250

17. monosaccharide-transporting ATPase (rxn05549_c0), EC 3.6.3.17
   H2O [cytosol] + ATP [cytosol] + Thyminose [extracellular space] -> ADP [cytosol] + Phosphate [cytosol] + H+ [cytosol] + Thyminose [cytosol]
   Genes: rbsD

18. ZN2t4 (rxn05315_c0)
   Zn2+ [cytosol] + H+ [extracellular space] + K+ [extracellular space] <-> Zn2+ [extracellular space] + H+ [cytosol] + K+ [cytosol]
   Genes: WKK_RS01760

19. Proton sodium antiport (rxn05209_c0)
   H+ [cytosol] + Na+ [extracellular space] <-> H+ [extracellular space] + Na+ [cytosol]
   Genes: (WKK_RS05420 and WKK_RS04070 and WKK_RS01950) or (WKK_RS05420 and WKK_RS04070 and WKK_RS01950)

20. arsenobetaine transport in via ABC system (rxn05504_c0)
   H2O [cytosol] + ATP [cytosol] + ARSENOBETAINE [extracellular space] -> ADP [cytosol] + Phosphate [cytosol] + H+ [cytosol] + ARSENOBETAINE [cytosol]
   Genes: WKK_RS01595 and WKK_RS01600

21. L-methionine S-oxide transport via ABC system (rxn05613_c0)
   H2O [cytosol] + ATP [cytosol] + L-Methionine S-oxide [extracellular space] -> ADP [cytosol] + Phosphate [cytosol] + H+ [cytosol] + L-Methionine S-oxide [cytosol]
   Genes: WKK_RS03205 and WKK_RS03215

22. chlorideion transport out via diffusion (rxn10473_c0)
   Cl- [cytosol] <-> Cl- [extracellular space]
   Genes: WKK_RS03455

23. cadminum transport out via antiport (rxn05517_c0)
   H+ [extracellular space] + K+ [extracellular space] + Cd2+ [cytosol] <-> H+ [cytosol] + K+ [cytosol] + Cd2+ [extracellular space]
   Genes: WKK_RS01760

24. nitrate transport in via proton symport (rxn05627_c0)
   H+ [extracellular space] + Nitrate [extracellular space] <-> H+ [cytosol] + Nitrate [cytosol]
   Genes: WKK_RS00140

25. Hypoxanthine ion-coupled transport (rxn05201_c0)
   H+ [extracellular space] + HYXN [extracellular space] <-> H+ [cytosol] + HYXN [cytosol]
   Genes: WKK_RS00590 and WKK_RS04850

26. D-ribose transport out via ABC system (rxn05644_c0), EC 3.A.1.2.-
   H2O [cytosol] + ATP [cytosol] + D-Ribose [cytosol] -> ADP [cytosol] + Phosphate [cytosol] + H+ [cytosol] + D-Ribose [extracellular space]
   Genes: rbsD

27. O2 transport via diffusion (rxn05468_c0)
   O2 [extracellular space] <-> O2 [cytosol]

28. L-valine transport in via proton symport (rxn05669_c0)
   H+ [extracellular space] + L-Valine [extracellular space] <-> H+ [cytosol] + L-Valine [cytosol]
   Genes: brnQ

29. Uracil permease (rxn05197_c0), EC 2.A.40.-.-
   H+ [extracellular space] + Uracil [extracellular space] <-> H+ [cytosol] + Uracil [cytosol]
   Genes: WKK_RS03250 or WKK_RS00225

30. CO2 transporter via diffusion (rxn05467_c0)
   CO2 [extracellular space] <-> CO2 [cytosol]

31. cobalt transport in/out via permease (no H+) (rxn10474_c0)
   Co2+ [extracellular space] -> Co2+ [cytosol]

32. sulfate transport in via proton symport (rxn05651_c0), EC 2.A.53.-.-
   Sulfate [extracellular space] + H+ [extracellular space] -> Sulfate [cytosol] + H+ [cytosol]

33. ammonium transport out via K+ antiport (rxn10868_c0)
   NH3 [extracellular space] + K+ [cytosol] -> NH3 [cytosol] + K+ [extracellular space]

34. Copper transport via ABC system (rxn10481_c0)
   H2O [cytosol] + ATP [cytosol] + Cu2+ [extracellular space] -> ADP [cytosol] + Phosphate [cytosol] + Cu2+ [cytosol] + H+ [cytosol]
   Genes: WKK_RS05080 and WKK_RS06925 and WKK_RS06830 and WKK_RS00230 and WKK_RS05065 and WKK_RS00050

35. Copper-transporting ATPase (rxn05528_c0), EC 3.6.3.-, 3.6.3.4, 3.A.3.-.-
   H2O [cytosol] + ATP [cytosol] + Cu2+ [cytosol] -> ADP [cytosol] + Phosphate [cytosol] + Cu2+ [extracellular space] + H+ [cytosol]
   Genes: WKK_RS05080 and WKK_RS06925 and WKK_RS06830 and WKK_RS00230 and WKK_RS05065 and WKK_RS00050

Genes: WKK_RS03205, WKK_RS03215, WKK_RS05080, WKK_RS06925, WKK_RS06830, WKK_RS00230, WKK_RS05065, WKK_RS00050, WKK_RS03800, ptsP, brnQ, WKK_RS01595, WKK_RS01600, WKK_RS05130, WKK_RS03250, WKK_RS03445, rbsD, WKK_RS01760, WKK_RS05420, WKK_RS04070, WKK_RS01950, WKK_RS03455, WKK_RS00140, WKK_RS00590, WKK_RS04850, WKK_RS00225